Starch and sucrose metabolism in Enterococcus faecalis 7430275 3
Subsystem of AGORA2 Enterococcus faecalis 7430275 3, a genome-scale metabolic model of Enterococcus faecalis 7430275 3, version 2.01. It holds 10 reactions and 10 genes.

- cellobiose + Water -> 2 D-glucose in the cytosol. 1,4-beta-D-Glucan glucohydrolase (EC 3.2.1.21), encoded by QA5_RS10950 or QA5_RS09810 or QA5_RS09785 or QA5_RS08340.
- Water + alpha-Methyl-D-glucoside <-> D-glucose + methanol in the cytosol. beta-glucosidase (methyl-alpha-D-glucoside) (EC 3.2.1.21), encoded by QA5_RS10950 or QA5_RS09810 or QA5_RS09785 or QA5_RS08340.
- Water + beta-Methylglucoside <-> D-glucose + methanol in the cytosol. beta-glucosidase (EC 3.2.1.21), encoded by QA5_RS09785 or QA5_RS08340 or QA5_RS10950 or QA5_RS09810.
- Maltose + hydrogenphosphate <-> beta D-Glucose 1-phosphate + D-glucose in the cytosol. Maltose phosphorylase (EC 2.4.1.8), encoded by unknown gene and QA5_RS11350.
- hydrogenphosphate + Trehalose <-> beta D-Glucose 1-phosphate + D-glucose in the cytosol. alpha,alpha-Trehalose:orthophosphate beta-D-glucosyltransferase (EC 2.4.1.64), encoded by QA5_RS11350 and unknown gene.
- Water + Sucrose 6-phosphate -> D-Fructose + D-Glucose 6-phosphate in the cytosol. beta-fructofuranosidase (EC 3.2.1.26), no gene assigned.
- hydrogenphosphate + alpha,alpha-Trehalose 6-phosphate <-> D-Glucose 1-phosphate + D-Glucose 6-phosphate in the cytosol. trehalose 6-phosphate:phosphate b-D-glucosyltransferase (EC 2.4.1.216), encoded by QA5_RS15050.
- Water + Maltose -> 2 D-glucose in the cytosol. Alpha-Glucosidase (EC 3.2.1.20), encoded by QA5_RS09250.
- Water + Maltose 6-phosphate -> D-Glucose 6-phosphate + D-glucose in the cytosol. maltose-6-phosphate hydrolase (EC 3.2.1.122), no gene assigned.
- Acetyl-CoA + Maltose <-> Acetyl-maltose + Coenzyme A in the cytosol. maltose O-acetyltransferase (EC 2.3.1.79), encoded by QA5_RS16280 or QA5_RS10645 or QA5_RS15970.